Purine metabolism in Bacillus anthracis str. Sterne
Subsystem of Path2Models BMID000000140250, a genome-scale metabolic model of Bacillus anthracis str. Sterne. It holds 83 reactions and 68 genes.
The model assigns no subsystems; reactions are grouped by the KEGG pathway of their KEGG reaction, so a group may be only a fragment of its pathway. Arrows are two-way because the pipeline did not curate directions.

- pyruvate + ATP <-> H(+) + ADP + phosphoenolpyruvate in the intracellular. ATP:pyruvate 2-O-phosphotransferase (EC 2.7.1.40), encoded by BAS3136 or BAS4492 or BAS1425 or BAS2899.
- H(+) + pyruvate + GTP <-> H(+) + GDP(2-) + phosphoenolpyruvate in the intracellular. GTP:pyruvate 2-O-phosphotransferase (EC 2.7.1.40), encoded by BAS3136 or BAS4492 or BAS1425.
- thioredoxin + GDP(2-) <-> thioredoxin disulfide + H2O + dGDP in the intracellular. 2'-Deoxyguanosine 5'-diphosphate:oxidized-thioredoxin 2'-oxidoreductase (EC 1.17.4.1), encoded by BAS1267 or BAS1269 or BAS1270.
- dGDP + ADP <-> ATP + dGMP(2-) in the intracellular. ATP:dGMP phosphotransferase (EC 2.7.4.12, 2.7.4.8), encoded by BAS3722.
- H2O + dGMP(2-) <-> 2'-deoxyguanosine + phosphate in the intracellular. 2'-Deoxyguanosine 5'-monophosphate phosphohydrolase (EC 3.1.3.2, 3.1.3.31, 3.1.3.5, 3.1.3.6, 3.6.1.11), encoded by BAS2939 or BAS4009 or BAS4844 or BAS0017.
- guanine + 2-deoxy-alpha-D-ribose 1-phosphate(2-) <-> 2'-deoxyguanosine + phosphate in the intracellular. Deoxyguanosine:orthophosphate ribosyltransferase (EC 2.4.2.1, 2.4.2.4), encoded by BAS1372 or BAS3996.
- H(+) + dGMP(2-) + ADP <-> ATP + 2'-deoxyguanosine in the intracellular. ATP:deoxyguanosine 5'-phosphotransferase (EC 2.7.1.113, 2.7.1.74), encoded by BAS0018 or BAS0017 or BAS2939 or BAS4009 or BAS4844.
- H2O + dGTP(3-) <-> H(+) + diphosphate(3-) + dGMP(2-) in the intracellular. 2'-Deoxyguanosine 5'-triphosphate diphosphohydrolase (EC 3.5.4.25, 3.6.1.-, 3.6.1.19, 3.6.1.23, 3.6.1.55, 3.6.1.56), encoded by BAS4376.
- H2O + L-glutamine zwitterion + 5-phosphoribosyl diphosphate <-> diphosphate(3-) + 5-phosphonato-D-ribosylaminium(1-) + L-glutamate in the intracellular. 5-phosphoribosylamine:diphosphate phospho-alpha-D-ribosyltransferase (glutamate-amidating) (EC 2.4.2.14), encoded by BAS0282.
- H2O + 5'-xanthylate(2-) + ATP + L-glutamine zwitterion <-> 2 H(+) + diphosphate(3-) + GMP(3-) + AMP + L-glutamate in the intracellular. Xanthosine-5'-phosphate:L-glutamine amido-ligase (AMP-forming) (EC 6.3.4.1, 6.3.5.2), encoded by BAS0254.
- H2O + ATP + L-glutamine zwitterion + N(2)-formyl-N(1)-(5-phospho-D-ribosyl)glycinamide(2-) <-> H(+) + 2-(Formamido)-N1-(5-prime-phosphoribosyl)acetamidine + ADP + L-glutamate + phosphate in the intracellular. 5'-Phosphoribosylformylglycinamide:L-glutamine amido-ligase (ADP-forming) (EC 6.3.5.3), encoded by BAS0279 or BAS0280 or BAS0281.
- H(+) + ATP + 2-(Formamido)-N1-(5-prime-phosphoribosyl)acetamidine <-> H(+) + 5-amino-1-(5-phosphonato-D-ribosyl)imidazol-3-ium + ADP + phosphate in the intracellular. 2-(Formamido)-N1-(5-phosphoribosyl)acetamidine cyclo-ligase (ADP-forming) (EC 6.3.3.1), encoded by BAS0283.
- 2 H(+) + 5-carboxylatoamino-1-(5-O-phosphonato-D-ribosyl)imidazole(3-) + ADP + phosphate <-> ATP + 5-amino-1-(5-phosphonato-D-ribosyl)imidazol-3-ium + bicarbonate in the intracellular. 5-amino-1-(5-phospho-D-ribosyl)imidazole:carbon-dioxide ligase (ADP-forming) (EC 6.3.4.18), encoded by BAS0276.
- 2 H(+) + GMP(3-) + NADPH <-> IMP(2-) + NH4(+) + NADP(+) in the intracellular. inosine-5'-phosphate:NADP+ oxidoreductase (aminating) (EC 1.6.6.8, 1.7.1.7), encoded by BAS5309.
- H(+) + IMP(2-) + L-aspartate(1-) + GTP <-> 2 H(+) + GDP(2-) + N(6)-(1,2-dicarboxylatoethyl)-AMP(4-) + phosphate in the intracellular. IMP:L-aspartate ligase (GDP-forming) (EC 6.3.4.4), encoded by BAS5320.
- AMP + fumarate(2-) <-> N(6)-(1,2-dicarboxylatoethyl)-AMP(4-) in the intracellular. N6-(1,2-dicarboxyethyl)AMP AMP-lyase (fumarate-forming) (EC 4.3.2.2), encoded by BAS0277.
- H(+) + GMP(3-) + ATP <-> GDP(2-) + ADP in the intracellular. ATP:GMP phosphotransferase (EC 2.7.4.8), encoded by BAS3722.
- A 3'-phosphopolynucleotide + phosphate <-> GDP(2-) + A 3'-phosphopolynucleotide in the intracellular. polyribonucleotide:phosphate guanylyltransferase (EC 2.7.7.8), encoded by BAS3658.
- A 3'-phosphopolynucleotide + phosphate <-> A 3'-phosphopolynucleotide + ADP in the intracellular. polyribonucleotide:phosphate adenylyltransferase (EC 2.7.7.8), encoded by BAS3658.
- ATP + A 3'-phosphopolynucleotide <-> diphosphate(3-) + A 3'-phosphopolynucleotide in the intracellular. ATP:polynucleotide adenylyltransferase (EC 2.7.7.19, 2.7.7.48, 2.7.7.6), encoded by BAS0102 or BAS0103 or BAS0137 or BAS3721 or BAS5188.
- A 3'-phosphopolynucleotide + GTP <-> diphosphate(3-) + A 3'-phosphopolynucleotide in the intracellular. GTP:RNA guanylyltransferase (DNA-directed) (EC 2.7.7.48, 2.7.7.6), encoded by BAS0102 or BAS0103 or BAS0137 or BAS3721 or BAS5188.
- diphosphate(3-) + DNA <-> dATP + DNA in the intracellular. Deoxyadenosine 5'-triphosphate:DNA deoxynucleotidyltransferase (DNA-directed) (EC 2.7.7.7), encoded by BAS0002 or BAS0021 or BAS0030 or BAS2499 or BAS3404 or BAS3669 or BAS4222 or BAS4482 or BAS4498.
- thioredoxin + ATP <-> thioredoxin disulfide + H2O + dATP in the intracellular. 2'-Deoxyadenosine 5'-triphosphate:oxydized-thioredoxin 2'-oxidoreductase (EC 1.17.4.2), encoded by BAS3398.
- ATP + dADP <-> dATP + ADP in the intracellular. ATP:dADP phosphotransferase (EC 2.7.4.6), encoded by BAS1425 or BAS3136 or BAS4492.
- pyruvate + dATP <-> H(+) + dADP + phosphoenolpyruvate in the intracellular. dATP:pyruvate 2-O-phosphotransferase (EC 2.7.1.40), encoded by BAS3136 or BAS4492 or BAS1425.
- thioredoxin + ADP <-> thioredoxin disulfide + H2O + dADP in the intracellular. 2'-Deoxyadenosine 5'-diphosphate:oxidized-thioredoxin 2'-oxidoreductase (EC 1.17.4.1), encoded by BAS1267 or BAS1269 or BAS1270.
- dADP + ADP <-> ATP + dAMP in the intracellular. ATP:dAMP phosphotransferase (EC 2.7.4.11, 2.7.4.3), encoded by BAS0131.
- H2O + dAMP <-> 2'-deoxyadenosine + phosphate in the intracellular. 2'-Deoxyadenosine 5'-monophosphate phosphohydrolase (EC 3.1.3.5), encoded by BAS2939 or BAS4009 or BAS4844 or BAS0017.
- H(+) + dAMP + ADP <-> ATP + 2'-deoxyadenosine in the intracellular. ATP:deoxyadenosine 5'-phosphotransferase (EC 2.7.1.74, 2.7.1.76), encoded by BAS0017 or BAS2939 or BAS4009 or BAS4844.
- adenine + 2-deoxy-alpha-D-ribose 1-phosphate(2-) <-> 2'-deoxyadenosine + phosphate in the intracellular. Deoxyadenosine:orthophosphate ribosyltransferase (EC 2.4.2.1, 2.4.2.4), encoded by BAS1372 or BAS3996.
- thioredoxin + GTP <-> thioredoxin disulfide + H2O + dGTP(3-) in the intracellular. 2'-Deoxyguanosine 5'-triphosphate:oxydized-thioredoxin 2'-oxidoreductase (EC 1.17.4.2), encoded by BAS3398.
- H(+) + ATP + dGDP <-> dGTP(3-) + ADP in the intracellular. ATP:dGDP phosphotransferase (EC 2.7.4.6), encoded by BAS1425 or BAS3136 or BAS4492.
- diphosphate(3-) + DNA <-> dGTP(3-) + DNA in the intracellular. Deoxyguanosine 5'-triphosphate:DNA deoxynucleotidyltransferase (DNA-directed) (EC 2.7.7.7), encoded by BAS0002 or BAS0021 or BAS0030 or BAS2499 or BAS3404 or BAS3669 or BAS4222 or BAS4482 or BAS4498.
- pyruvate + dGTP(3-) <-> H(+) + dGDP + phosphoenolpyruvate in the intracellular. dGTP:pyruvate 2-O-phosphotransferase (EC 2.7.1.40), encoded by BAS3136 or BAS4492 or BAS1425.
- adenine + 5-phosphoribosyl diphosphate <-> diphosphate(3-) + AMP in the intracellular. AMP:diphosphate phospho-D-ribosyltransferase (EC 2.4.2.7, 2.4.2.8), encoded by BAS4303.
- 2 H(+) + diphosphate(3-) + GMP(3-) + AMP <-> NH4(+) + 5'-xanthylate(2-) + ATP in the intracellular. Xanthosine-5'-phosphate:ammonia ligase (AMP-forming) (EC 6.3.4.1, 6.3.5.2), encoded by BAS0254.
- H(+) + adenine + H2O <-> NH4(+) + hypoxanthine in the intracellular. Adenine aminohydrolase (EC 3.5.4.2), encoded by BAS2818.
- hypoxanthine + 2-deoxy-alpha-D-ribose 1-phosphate(2-) <-> phosphate + 2'-deoxyinosine in the intracellular. Deoxyinosine:orthophosphate ribosyltransferase (EC 2.4.2.1, 2.4.2.4), encoded by BAS1372 or BAS3996.
- hypoxanthine + 5-phosphoribosyl diphosphate <-> diphosphate(3-) + IMP(2-) in the intracellular. IMP:diphosphate phospho-D-ribosyltransferase (EC 2.4.2.8), encoded by BAS0063 or BAS4712.
- inosine + phosphate <-> IMP(2-) + H2O in the intracellular. Inosine 5'-monophosphate phosphohydrolase (EC 3.1.3.1, 3.1.3.31, 3.1.3.5), encoded by BAS2939 or BAS4009 or BAS4844.
- H(+) + NADH(2-) + 5'-xanthylate(2-) <-> IMP(2-) + H2O + NAD(+) in the intracellular. IMP:NAD+ oxidoreductase (EC 1.1.1.205), encoded by BAS0011.
- H2O + ITP(3-) <-> H(+) + diphosphate(3-) + IMP(2-) in the intracellular. Inosine 5'-triphosphate pyrophosphohydrolase (EC 3.6.1.-, 3.6.1.19, 3.6.1.8), encoded by BAS4376.
- IMP(2-) + H2O <-> 5-formamido-1-(5-phospho-D-ribosyl)imidazole-4-carboxamide(2-) in the intracellular. IMP 1,2-hydrolase (decyclizing) (EC 2.1.2.3, 3.5.4.10), encoded by BAS0285.
- 10-formyltetrahydrofolate(2-) + 5-amino-1-(5-phospho-D-ribosyl)imidazole-4-carboxamide(2-) <-> 5-formamido-1-(5-phospho-D-ribosyl)imidazole-4-carboxamide(2-) + (6S)-5,6,7,8-tetrahydrofolate in the intracellular. 10-Formyltetrahydrofolate:5'-phosphoribosyl-5-amino-4-imidazolecarboxamide formyltransferase (EC 2.1.2.3), encoded by BAS0285 or BAS0284 or BAS1959.
- ATP + 5-amino-1-(5-phospho-D-ribosyl)imidazole-4-carboxamide(2-) + formate <-> 5-formamido-1-(5-phospho-D-ribosyl)imidazole-4-carboxamide(2-) + ADP + phosphate in the intracellular. 5-formaminoimidazole-4-carboxamide-1-beta-D-ribofuranosyl 5'-monophosphate synthetase (EC 6.3.4.-), encoded by BAS0285.
- H(+) + N(2)-formyl-N(1)-(5-phospho-D-ribosyl)glycinamide(2-) + (6S)-5,6,7,8-tetrahydrofolate <-> 10-formyltetrahydrofolate(2-) + N(1)-(5-phospho-D-ribosyl)glycinamide(1-) in the intracellular. 10-Formyltetrahydrofolate:5'-phosphoribosylglycinamide formyltransferase (EC 2.1.2.2), encoded by BAS0284 or BAS0285 or BAS1959.
- H(+) + N(1)-(5-phospho-D-ribosyl)glycinamide(1-) + ADP + phosphate <-> glycine + ATP + 5-phosphonato-D-ribosylaminium(1-) in the intracellular. 5-Phospho-D-ribosylamine:glycine ligase (ADP-forming) (EC 6.3.4.13), encoded by BAS0286.
- hypoxanthine + D-ribose 5-phosphate <-> IMP(2-) + H2O in the intracellular. 5'-Inosinate phosphoribohydrolase (EC 3.2.2.12), encoded by BAS0063 or BAS4712.
- 9H-xanthine + 5-phosphoribosyl diphosphate <-> diphosphate(3-) + 5'-xanthylate(2-) in the intracellular. XMP:pyrophosphate phosphoribosyltransferase (EC 2.4.2.22, 2.4.2.8), encoded by BAS0063 or BAS4712 or BAS1475.
- guanine + 5-phosphoribosyl diphosphate <-> diphosphate(3-) + GMP(3-) in the intracellular. GMP:diphosphate 5-phospho-alpha-D-ribosyltransferase (EC 2.4.2.22, 2.4.2.7, 2.4.2.8), encoded by BAS0063 or BAS4712 or BAS1475 or BAS4303.
- guanosine + phosphate <-> GMP(3-) + H2O in the intracellular. Guanosine 5'-monophosphate phosphohydrolase (EC 3.1.3.1, 3.1.3.2, 3.1.3.25, 3.1.3.31, 3.1.3.5, 3.1.3.6, 3.6.1.11), encoded by BAS2939 or BAS4009 or BAS4844.
- H2O + GTP <-> H(+) + diphosphate(3-) + GMP(3-) in the intracellular. GTP diphosphohydrolase (diphosphate-forming) (EC 3.5.4.25, 3.6.1.19, 3.6.1.55, 3.6.1.8, 3.6.1.9), encoded by BAS4376.
- H(+) + ATP + sulfate <-> diphosphate(3-) + adenosine 5'-phosphosulfate in the intracellular. ATP:sulfate adenylyltransferase (EC 2.7.7.4), encoded by BAS1331.
- H(+) + 3'-phosphoadenosine-5'-phosphosulfate + ADP <-> adenosine 5'-phosphosulfate + ATP in the intracellular. ATP:adenylylsulfate 3'-phosphotransferase (EC 2.7.1.25), encoded by BAS1332.
- H(+) + diphosphate(3-) + 5'-xanthylate(2-) <-> XTP(3-) + H2O in the intracellular. XTP pyrophosphohydrolase (EC 3.6.1.-, 3.6.1.19), encoded by BAS4376.
- dITP + H2O <-> H(+) + diphosphate(3-) + dIMP in the intracellular. 2'-Deoxyinosine-5'-triphosphate pyrophosphohydrolase (EC 3.6.1.-, 3.6.1.19), encoded by BAS4376.
- 5-phosphoribosyl diphosphate + 5-amino-4-imidazolecarboxyamide <-> diphosphate(3-) + 5-amino-1-(5-phospho-D-ribosyl)imidazole-4-carboxamide(2-) in the intracellular. 1-(5'-Phosphoribosyl)-5-amino-4-imidazolecarboxamide:pyrophosphate phosphoribosyltransferase (EC 2.4.2.7), encoded by BAS4303.
- (2S)-2-[5-amino-1-(5-O-phosphonato-beta-D-ribosyl)imidazole-4-carboxamido]succinate <-> 5-amino-1-(5-phospho-D-ribosyl)imidazole-4-carboxamide(2-) + fumarate(2-) in the intracellular. 1-(5'-Phosphoribosyl)-5-amino-4-(N-succinocarboxamide)-imidazole AMP-lyase (EC 4.3.2.2), encoded by BAS0277.
- H2O + 5'-xanthylate(2-) <-> xanthosine + phosphate in the intracellular. Xanthosine 5'-phosphate phosphohydrolase (EC 3.1.3.5), encoded by BAS2939 or BAS4009 or BAS4844.
- 9H-xanthine + alpha-D-ribose 1-phosphate(2-) <-> xanthosine + phosphate in the intracellular. Xanthosine:orthophosphate ribosyltransferase (EC 2.4.2.-, 2.4.2.1), encoded by BAS1372 or BAS3996.
- H2O + xanthosine <-> 9H-xanthine + beta-D-ribose in the intracellular. Xanthosine ribohydrolase (EC 3.2.2.1), encoded by BAS2236 or BAS2693 or BAS4961.
- H2O + adenosine <-> adenine + beta-D-ribose in the intracellular. Adenosine ribohydrolase (EC 3.2.2.1, 3.2.2.7, 3.2.2.8), encoded by BAS2236 or BAS2693 or BAS4961 or BAS1372 or BAS3996.
- H2O + inosine <-> hypoxanthine + beta-D-ribose in the intracellular. Inosine ribohydrolase (EC 3.2.2.1, 3.2.2.2, 3.2.2.8), encoded by BAS2236 or BAS2693 or BAS4961.
- H2O + guanosine <-> guanine + beta-D-ribose in the intracellular. Guanosine ribohydrolase (EC 3.2.2.1, 3.2.2.2, 3.2.2.8), encoded by BAS2236 or BAS2693 or BAS4961.
- guanine + alpha-D-ribose 1-phosphate(2-) <-> guanosine + phosphate in the intracellular. guanosine:phosphate alpha-D-ribosyltransferase (EC 2.4.2.1, 2.4.2.15), encoded by BAS1372 or BAS3996.
- hypoxanthine + alpha-D-ribose 1-phosphate(2-) <-> inosine + phosphate in the intracellular. inosine:phosphate alpha-D-ribosyltransferase (EC 2.4.2.1, 2.4.2.15, 2.4.2.44), encoded by BAS1372 or BAS3996.
- adenosine + phosphate <-> adenine + alpha-D-ribose 1-phosphate(2-) in the intracellular. Adenosine:phosphate alpha-D-ribosyltransferase (EC 2.4.2.1, 2.4.2.28), encoded by BAS1372 or BAS3996 or BAS2236 or BAS2693 or BAS4961.
- alpha-D-ribose 1-phosphate(2-) <-> D-ribose 5-phosphate in the intracellular. D-Ribose 1,5-phosphomutase (EC 5.4.2.2, 5.4.2.7), encoded by BAS3997 or BAS4790.
- H(+) + AMP + 5-phosphoribosyl diphosphate <-> ATP + D-ribose 5-phosphate in the intracellular. ATP:D-ribose-5-phosphate diphosphotransferase (EC 2.7.6.1), encoded by BAS0049.
- H2O + ADP-D-ribose <-> 2 H(+) + AMP + D-ribose 5-phosphate in the intracellular. ADP-ribose ribophosphohydrolase (EC 3.6.1.-, 3.6.1.13, 3.6.1.21, 3.6.1.53), encoded by BAS4004.
- H(+) + GTP + ADP <-> ATP + GDP(2-) in the intracellular. ATP:GDP phosphotransferase (EC 2.7.4.6, 2.7.4.8), encoded by BAS1425 or BAS3136 or BAS4492.
- H(+) + (2S)-2-[5-amino-1-(5-O-phosphonato-beta-D-ribosyl)imidazole-4-carboxamido]succinate + ADP + phosphate <-> ATP + L-aspartate(1-) + 5-amino-1-(5-phosphonato-D-ribosyl)imidazole-4-carboxylate in the intracellular. 1-(5-Phosphoribosyl)-5-amino-4-carboxyimidazole:L-aspartate ligase (ADP-forming) (EC 6.3.2.6), encoded by BAS0278.
- 5-amino-1-(5-phosphonato-D-ribosyl)imidazole-4-carboxylate <-> 5-carboxylatoamino-1-(5-O-phosphonato-D-ribosyl)imidazole(3-) in the intracellular. 5-carboxyamino-1-(5-phospho-D-ribosyl)imidazole carboxymutase (EC 5.4.99.18), encoded by BAS0275.
- ATP + ADP <-> ATP + ADP in the intracellular. ATP:ADP phosphatransferase (EC 2.4.2.12, 2.7.4.6, 3.6.4.10), encoded by BAS1425 or BAS3136 or BAS4492.
- AMP + ATP <-> 2 ADP in the intracellular. ATP:AMP phosphotransferase (EC 2.7.4.3), encoded by BAS0131.
- H(+) + ATP + IDP <-> ITP(3-) + ADP in the intracellular. ATP:IDP phosphotransferase (EC 2.7.4.6), encoded by BAS1425.
- 2 H(+) + guanosine 3',5'-bis(diphosphate) + phosphate <-> H(+) + guanosine 3'-diphosphate 5'-triphosphate + H2O in the intracellular. guanosine 3'-diphosphate 5'-triphosphate 5'-phosphohydrolase (EC 3.6.1.11, 3.6.1.40), encoded by BAS3904.
- H(+) + AMP + guanosine 3'-diphosphate 5'-triphosphate <-> ATP + GTP in the intracellular. ATP:GTP 3'-diphosphotransferase (EC 2.7.6.5), encoded by BAS1119 or BAS4302.
- H2O + 2',3'-cyclic GMP <-> H(+) + 3'-GMP in the intracellular. 2',3'-Cyclic GMP 3'-nucleotidohydrolase (EC 3.1.4.16), encoded by BAS4031.
- H2O + 2',3'-cyclic AMP <-> H(+) + 3'-AMP in the intracellular. 2',3'-Cyclic AMP 3'-nucleotidohydrolase (EC 3.1.4.16), encoded by BAS4031.
- dIDP + ATP <-> dITP + ADP in the intracellular. ATP:dIDP phosphotransferase (EC 2.7.4.6), encoded by BAS1425.
- H(+) + AMP + ADP <-> adenosine + ATP in the intracellular. ATP:adenosine 5'-phosphotransferase (EC 2.7.1.20, 2.7.1.74), encoded by BAS0017 or BAS2939 or BAS4009 or BAS4844.
- adenosine + phosphate <-> AMP + H2O in the intracellular. Adenosine 5'-monophosphate phosphohydrolase (EC 3.1.3.1, 3.1.3.2, 3.1.3.31, 3.1.3.5, 3.1.3.6, 3.6.1.11, 3.6.1.5, 3.6.1.9), encoded by BAS2939 or BAS4009 or BAS4844 or BAS0017.